Styrene degradation in Streptococcus pyogenes serotype M3 (strain ATCC BAA-595 / MGAS315)
Subsystem of Path2Models BMID000000141149, a genome-scale metabolic model of Streptococcus pyogenes serotype M3 (strain ATCC BAA-595 / MGAS315). It holds 2 reactions and 2 genes.
The model assigns no subsystems; reactions are grouped by the KEGG pathway of their KEGG reaction, so a group may be only a fragment of its pathway. Arrows are two-way because the pipeline did not curate directions.

- H(+) + H2O + 2-phenylacetamide ⇌ H(+) + NH4(+) + phenylacetate in the intracellular. 2-phenylacetamide amidohydrolase (EC 3.5.1.4), encoded by SpyM3_0618.
- H2O + acrylamide ⇌ acrylate + NH4(+) in the intracellular. R05551 (EC 3.5.1.4, 3.5.1.49), encoded by SpyM3_0618 or MetaCyc_GJDL_676_MONOMER.